Pathway: Metabolic pathways - Pseudomonas beijingensis (part 3 of 6)
KEGG pathway pbej01100
Organism: Pseudomonas beijingensis (Prokaryotes > Bacteria > other Gammaproteobacteria > Pseudomonas)
Genes are placed on KEGG's reference pathway by orthology. The organism may not use every step.
Only part of this genome's gene assignments is listed here.

KDO2-lipid A biosynthesis, Raetz pathway, LpxL-LpxM type (module M00060, partly present):
Step 4: UDP-2,3-bis(3-hydroxytetradecanoyl)glucosamine <=> Lipid X. UDP-2,3-bis(3-hydroxytetradecanoyl)glucosamine + H2O <=> UMP + Lipid X (R04549, EC 3.6.1.54). Catalysed by UDP-2,3-diacylglucosamine hydrolase: lpxH (PSH84_15285).
Step 5: UDP-2,3-bis(3-hydroxytetradecanoyl)glucosamine + Lipid X <=> Lipid A disaccharide. UDP-2,3-bis(3-hydroxytetradecanoyl)glucosamine + Lipid X <=> UDP + Lipid A disaccharide (R04606, EC 2.4.1.182). Catalysed by lipid-A-disaccharide synthase: lpxB (PSH84_10295).
Step 6: Lipid A disaccharide <=> 2,3,2'3'-Tetrakis(3-hydroxytetradecanoyl)-D-glucosaminyl-1,6-beta-D-glucosamine 1,4'-bisphosphate. ATP + Lipid A disaccharide <=> ADP + 2,3,2'3'-Tetrakis(3-hydroxytetradecanoyl)-D-glucosaminyl-1,6-beta-D-glucosamine 1,4'-bisphosphate (R04657, EC 2.7.1.130). Catalysed by tetraacyldisaccharide 4'-kinase: lpxK (PSH84_04560).
Step 7: 2,3,2'3'-Tetrakis(3-hydroxytetradecanoyl)-D-glucosaminyl-1,6-beta-D-glucosamine 1,4'-bisphosphate <=> 3-Deoxy-D-manno-octulosonyl-lipid IV(A). 2,3,2'3'-Tetrakis(3-hydroxytetradecanoyl)-D-glucosaminyl-1,6-beta-D-glucosamine 1,4'-bisphosphate + CMP-3-deoxy-D-manno-octulosonate <=> 3-Deoxy-D-manno-octulosonyl-lipid IV(A) + CMP (R04658, EC 2.4.99.12). Catalysed by 3-deoxy-D-manno-octulosonic-acid transferase: waaA (PSH84_07285).
Step 8: 3-Deoxy-D-manno-octulosonyl-lipid IV(A) <=> KDO2-lipid IVA. 3-Deoxy-D-manno-octulosonyl-lipid IV(A) + CMP-3-deoxy-D-manno-octulosonate <=> KDO2-lipid IVA + CMP (R05074, EC 2.4.99.13). Catalysed by 3-deoxy-D-manno-octulosonic-acid transferase: waaA.
Step 9: KDO2-lipid IVA <=> Lauroyl-KDO2-lipid IV(A). Dodecanoyl-[acyl-carrier protein] + KDO2-lipid IVA <=> Lauroyl-KDO2-lipid IV(A) + Acyl-carrier protein (R05146, EC 2.3.1.241). Catalysed by Kdo2-lipid IVA lauroyltransferase/acyltransferase: PSH84_00065.
Step 10: Lauroyl-KDO2-lipid IV(A) <=> KDO2-lipid A. Reaction R05075.

Reductive pentose phosphate cycle (Calvin cycle) (module M00165, partly present):
Step 1: CO2 + D-Ribulose 1,5-bisphosphate <=> 3-Phospho-D-glycerate. Reaction R00024.
Step 2: 3-Phospho-D-glycerate <=> 3-Phospho-D-glyceroyl phosphate. Reaction R01512.
Step 3: 3-Phospho-D-glyceroyl phosphate <=> D-Glyceraldehyde 3-phosphate. Reaction R01061 or R01063.
Step 4: D-Glyceraldehyde 3-phosphate <=> Glycerone phosphate (R01015, EC 5.3.1.1). Catalysed by triosephosphate isomerase (TIM): tpiA (PSH84_08760).
Step 5: D-Glyceraldehyde 3-phosphate + Glycerone phosphate <=> D-Fructose 1,6-bisphosphate. D-Fructose 1,6-bisphosphate <=> Glycerone phosphate + D-Glyceraldehyde 3-phosphate (R01068, EC 4.1.2.13). Catalysed by fructose-bisphosphate aldolase, class II: fba (PSH84_26515).
Step 6: D-Fructose 1,6-bisphosphate <=> D-Fructose 6-phosphate. D-Fructose 1,6-bisphosphate + H2O <=> D-Fructose 6-phosphate + Orthophosphate (R00762, EC 3.1.3.11). Catalysed by fructose-1,6-bisphosphatase I: PSH84_06505.
Step 7: D-Fructose 6-phosphate + D-Glyceraldehyde 3-phosphate <=> D-Erythrose 4-phosphate + D-Xylulose 5-phosphate. Reaction R01067 (tkt), as in step 8 of module M00004.
Step 8: D-Erythrose 4-phosphate + Glycerone phosphate <=> Sedoheptulose 1,7-bisphosphate. Sedoheptulose 1,7-bisphosphate <=> Glycerone phosphate + D-Erythrose 4-phosphate (R01829, EC 4.1.2.13). Catalysed by fructose-bisphosphate aldolase, class II: fba.
Step 9: From the product of step 7: D-Erythrose 4-phosphate + D-Fructose 6-phosphate <=> Sedoheptulose 7-phosphate + D-Glyceraldehyde 3-phosphate. Reaction R08575 (tal), as in step 7 of module M00004.
Step 10: From the product of step 8: Sedoheptulose 1,7-bisphosphate <=> Sedoheptulose 7-phosphate. Reaction R01845.
Step 11: Sedoheptulose 7-phosphate + D-Glyceraldehyde 3-phosphate <=> D-Ribose 5-phosphate + D-Xylulose 5-phosphate. Reaction R01641 (tkt), as in step 6 of module M00004.
Step 12: D-Ribose 5-phosphate <=> D-Ribulose 5-phosphate. Reaction R01056 (rpiA), as in step 5 of module M00004.
Step 13: From the product of step 11: D-Xylulose 5-phosphate <=> D-Ribulose 5-phosphate. Reaction R01529 (rpe), as in step 4 of module M00004.
Step 14: D-Ribulose 5-phosphate <=> D-Ribulose 1,5-bisphosphate. Reaction R01523.

Heme biosynthesis, plants and bacteria, glutamate => heme (module M00121, partly present):
Step 1: L-Glutamate <=> L-Glutamyl-tRNA(Glu). tRNA(Glu) + L-Glutamate + ATP <=> L-Glutamyl-tRNA(Glu) + Diphosphate + AMP (R05578, EC 6.1.1.17). Catalysed by glutamyl-tRNA synthetase: gltX (PSH84_23600).
Step 2: L-Glutamyl-tRNA(Glu) <=> (S)-4-Amino-5-oxopentanoate. Reaction R04109.
Step 3: (S)-4-Amino-5-oxopentanoate <=> 5-Aminolevulinate. 5-Aminolevulinate <=> (S)-4-Amino-5-oxopentanoate (R02272, EC 5.4.3.8). Catalysed by glutamate-1-semialdehyde 2,1-aminomutase: hemL (PSH84_24750).
Step 4: 5-Aminolevulinate <=> Porphobilinogen. 2 5-Aminolevulinate <=> Porphobilinogen + 2 H2O (R00036, EC 4.2.1.24). Catalysed by porphobilinogen synthase: hemB (PSH84_27515).
Step 5: Porphobilinogen <=> Hydroxymethylbilane. 4 Porphobilinogen + H2O <=> Hydroxymethylbilane + 4 Ammonia (R00084, EC 2.5.1.61). Catalysed by hydroxymethylbilane synthase: hemC (PSH84_27620).
Step 6: Hydroxymethylbilane <=> Uroporphyrinogen III. Reaction R03165.
Step 7: Uroporphyrinogen III <=> Coproporphyrinogen III. Uroporphyrinogen III <=> Coproporphyrinogen III + 4 CO2 (R03197, EC 4.1.1.37). Catalysed by uroporphyrinogen decarboxylase: hemE (PSH84_06825).
Step 8: Coproporphyrinogen III <=> Protoporphyrinogen IX. Coproporphyrinogen III + Oxygen <=> Protoporphyrinogen IX + 2 CO2 + 2 H2O (R03220, EC 1.3.3.3). Catalysed by coproporphyrinogen III oxidase: hemF (PSH84_00340).
Step 9: Protoporphyrinogen IX <=> Protoporphyrin. Protoporphyrinogen IX + 3 Acceptor <=> Protoporphyrin + 3 Reduced acceptor (R12605, EC 1.3.99.-). Catalysed by protoporphyrinogen IX oxidase: hemJ (PSH84_25710).
Step 10: Protoporphyrin <=> Heme. Protoporphyrin + Fe2+ <=> Heme + 2 H+ (R00310, EC 4.98.1.1). Catalysed by protoporphyrin/coproporphyrin ferrochelatase: hemH (PSH84_01095).

C5 isoprenoid biosynthesis, non-mevalonate pathway (module M00096, partly present):
Step 1: D-Glyceraldehyde 3-phosphate + Pyruvate <=> 1-Deoxy-D-xylulose 5-phosphate. Pyruvate + D-Glyceraldehyde 3-phosphate <=> 1-Deoxy-D-xylulose 5-phosphate + CO2 (R05636, EC 2.2.1.7). Catalysed by 1-deoxy-D-xylulose-5-phosphate synthase: dxs (PSH84_25200).
Step 2: 1-Deoxy-D-xylulose 5-phosphate <=> 2-C-Methyl-D-erythritol 4-phosphate. 2-C-Methyl-D-erythritol 4-phosphate + NADP+ <=> 1-Deoxy-D-xylulose 5-phosphate + NADPH + H+ (R05688, EC 1.1.1.267). Catalysed by 1-deoxy-D-xylulose-5-phosphate reductoisomerase: ispC (PSH84_10260).
Step 3: 2-C-Methyl-D-erythritol 4-phosphate <=> 4-(Cytidine 5'-diphospho)-2-C-methyl-D-erythritol. 2-C-Methyl-D-erythritol 4-phosphate + CTP <=> 4-(Cytidine 5'-diphospho)-2-C-methyl-D-erythritol + Diphosphate (R05633, EC 2.7.7.60). Catalysed by 2-C-methyl-D-erythritol 4-phosphate cytidylyltransferase: ispD (PSH84_10340).
Step 4: 4-(Cytidine 5'-diphospho)-2-C-methyl-D-erythritol <=> 2-Phospho-4-(cytidine 5'-diphospho)-2-C-methyl-D-erythritol. 4-(Cytidine 5'-diphospho)-2-C-methyl-D-erythritol + ATP <=> 2-Phospho-4-(cytidine 5'-diphospho)-2-C-methyl-D-erythritol + ADP (R05634, EC 2.7.1.148). Catalysed by 4-diphosphocytidyl-2-C-methyl-D-erythritol kinase: ispE (PSH84_01015).
Step 5: 2-Phospho-4-(cytidine 5'-diphospho)-2-C-methyl-D-erythritol <=> 2-C-Methyl-D-erythritol 2,4-cyclodiphosphate. 2-Phospho-4-(cytidine 5'-diphospho)-2-C-methyl-D-erythritol <=> 2-C-Methyl-D-erythritol 2,4-cyclodiphosphate + CMP (R05637, EC 4.6.1.12). Catalysed by 2-C-methyl-D-erythritol 2,4-cyclodiphosphate synthase: ispF (PSH84_10360).
Step 6: 2-C-Methyl-D-erythritol 2,4-cyclodiphosphate <=> 1-Hydroxy-2-methyl-2-butenyl 4-diphosphate. 2-C-Methyl-D-erythritol 2,4-cyclodiphosphate + 2 Reduced ferredoxin <=> 1-Hydroxy-2-methyl-2-butenyl 4-diphosphate + H2O + 2 Oxidized ferredoxin (R08689, EC 1.17.7.1). Catalysed by (E)-4-hydroxy-3-methylbut-2-enyl-diphosphate synthase: ispG (PSH84_09655). Alternatively: 1-Hydroxy-2-methyl-2-butenyl 4-diphosphate + H2O + Oxidized flavodoxin <=> 2-C-Methyl-D-erythritol 2,4-cyclodiphosphate + Reduced flavodoxin (R10859, EC 1.17.7.3). Catalysed by (E)-4-hydroxy-3-methylbut-2-enyl-diphosphate synthase: ispG.
Step 7: 1-Hydroxy-2-methyl-2-butenyl 4-diphosphate <=> Isopentenyl diphosphate. 1-Hydroxy-2-methyl-2-butenyl 4-diphosphate + 2 Reduced ferredoxin + 2 H+ <=> Isopentenyl diphosphate + 2 Oxidized ferredoxin + H2O (R05884, EC 1.17.7.4). Catalysed by 4-hydroxy-3-methylbut-2-en-1-yl diphosphate reductase: ispH (PSH84_24280).
Step 8: Isopentenyl diphosphate <=> Dimethylallyl diphosphate. Reaction R01123.

Reductive citrate cycle (Arnon-Buchanan cycle) (module M00173, partly present):
Step 1: Acetyl-CoA <=> Pyruvate. Reaction R01196 or R10866.
Step 2: Pyruvate <=> Phosphoenolpyruvate. ATP + Pyruvate + H2O <=> AMP + Phosphoenolpyruvate + Orthophosphate (R00199, EC 2.7.9.2). Catalysed by pyruvate, water dikinase: ppsA (PSH84_13580).
Step 3: Phosphoenolpyruvate <=> Oxaloacetate. Orthophosphate + Oxaloacetate <=> H2O + Phosphoenolpyruvate + CO2 (R00345, EC 4.1.1.31). Catalysed by phosphoenolpyruvate carboxylase: ppc (PSH84_10065).
  Alternative to steps 2-3: Pyruvate <=> Oxaloacetate. ATP + Pyruvate + HCO3- <=> ADP + Orthophosphate + Oxaloacetate (R00344, EC 6.4.1.1). Catalysed by pyruvate carboxylase subunit B: oadA (PSH84_28390).
Step 4: Oxaloacetate <=> (S)-Malate. Reaction R00342.
Step 5: (S)-Malate <=> Fumarate. Reaction R01082 (PSH84_02330), as in step 7 of module M00982.
Step 6: Fumarate <=> Succinate. Reaction R02164 (sdhA, PSH84_04195, sdhC, sdhD), as in step 6 of module M00982.
Step 7: Succinate <=> Succinyl-CoA. Reaction R00405 (sucD, sucC), as in step 4 of module M00011.
Step 8: Succinyl-CoA <=> 2-Oxoglutarate. Reaction R01197.
Step 9: 2-Oxoglutarate <=> Isocitrate. Reaction R00267.
Step 10: Isocitrate <=> cis-Aconitate. Reaction R01900 (acnB, acnA), as in step 2 of module M00010.
Step 11: cis-Aconitate <=> Citrate. Reaction R01325 (acnB, acnA), as in step 2 of module M00010.
Step 12: Citrate <=> (3S)-Citryl-CoA. Reaction R01322.
Step 13: (3S)-Citryl-CoA <=> Oxaloacetate + Acetyl-CoA. Reaction R00354.

Betaine degradation, bacteria, betaine => pyruvate (module M00975, partly present):
Step 1: Betaine <=> N,N-Dimethylglycine. Betaine + NADH + H+ + Oxygen <=> N,N-Dimethylglycine + NAD+ + Formaldehyde + H2O (R13016, EC 1.14.13.251). Catalysed by glycine betaine monooxygenase A: gbcA (PSH84_26270); glycine betaine monooxygenase B: gbcB (PSH84_26265).
Step 2: N,N-Dimethylglycine <=> Sarcosine. N,N-Dimethylglycine + 2 Oxidized ferredoxin + H2O <=> Sarcosine + Formaldehyde + 2 Reduced ferredoxin + 2 H+ (R13028, EC 1.5.7.3). Catalysed by N,N-dimethylglycine/sarcosine dehydrogenase: dgcA (PSH84_26310); N,N-dimethylglycine/sarcosine dehydrogenase ferredoxin subunit: dgcB (PSH84_26305).
Step 3: Sarcosine <=> Glycine. Sarcosine + H2O + Oxygen <=> Glycine + Formaldehyde + Hydrogen peroxide (R00610, EC 1.5.3.1). Catalysed by sarcosine oxidase, subunit gamma: soxG (PSH84_26230). Alternatively: Sarcosine + Tetrahydrofolate + Oxygen <=> Glycine + 5,10-Methylenetetrahydrofolate + Hydrogen peroxide (R12967, EC 1.5.3.24). Catalysed by sarcosine oxidase, subunit gamma: soxG. Alternatively: Sarcosine + 2 Oxidized ferredoxin + H2O <=> Glycine + Formaldehyde + 2 Reduced ferredoxin + 2 H+ (R13029, EC 1.5.7.3). Catalysed by N,N-dimethylglycine/sarcosine dehydrogenase: dgcA; N,N-dimethylglycine/sarcosine dehydrogenase ferredoxin subunit: dgcB.
Step 4: Glycine <=> L-Serine. 5,10-Methylenetetrahydrofolate + Glycine + H2O <=> Tetrahydrofolate + L-Serine (R00945, EC 2.1.2.1). Catalysed by glycine hydroxymethyltransferase: PSH84_26250.
Step 5: L-Serine <=> Pyruvate. L-Serine <=> Pyruvate + Ammonia (R00220, EC 4.3.1.19). Catalysed by threonine dehydratase: ilvA (PSH84_19845), PSH84_21415.

Glycolysis (Embden-Meyerhof pathway), glucose => pyruvate (module M00001, partly present):
Step 1: alpha-D-Glucose <=> alpha-D-Glucose 6-phosphate. Reaction R01786 or R02189 or R09085.
Step 2: alpha-D-Glucose 6-phosphate <=> D-Fructose 6-phosphate. Reaction R13199 (pgi), as in step 9 of module M00004.
Step 3: D-Fructose 6-phosphate <=> D-Fructose 1,6-bisphosphate. Reaction R00756 or R05805.
Step 4: D-Fructose 1,6-bisphosphate <=> Glycerone phosphate + D-Glyceraldehyde 3-phosphate. Reaction R01068 (fba), as in step 5 of module M00165.
Step 5: Glycerone phosphate <=> D-Glyceraldehyde 3-phosphate. Reaction R01015 (tpiA), as in step 4 of module M00165.
Step 6: D-Glyceraldehyde 3-phosphate <=> 3-Phospho-D-glyceroyl phosphate. Reaction R01061 or R01063.
Step 7: 3-Phospho-D-glyceroyl phosphate <=> 3-Phospho-D-glycerate. Reaction R01512.
Step 8: 3-Phospho-D-glycerate <=> 2-Phospho-D-glycerate. 2-Phospho-D-glycerate <=> 3-Phospho-D-glycerate (R01518, EC 5.4.2.12). Catalysed by 2,3-bisphosphoglycerate-independent phosphoglycerate mutase: gpmI (PSH84_06415).
Step 9: 2-Phospho-D-glycerate <=> Phosphoenolpyruvate. 2-Phospho-D-glycerate <=> Phosphoenolpyruvate + H2O (R00658, EC 4.2.1.11). Catalysed by enolase 1/2/3: eno (PSH84_10330).
Step 10: Phosphoenolpyruvate <=> Pyruvate. ATP + Pyruvate <=> ADP + Phosphoenolpyruvate (R00200, EC 2.7.1.40). Catalysed by pyruvate kinase: pyk (PSH84_02350), pyk (PSH84_04105).

Ubiquinone biosynthesis, prokaryotes, chorismate (+ polyprenyl-PP) => ubiquinol (module M00117, partly present):
Step 1: Chorismate <=> 4-Hydroxybenzoate. 4-Hydroxybenzoate + Pyruvate <=> Chorismate (R01302, EC 4.1.3.40). Catalysed by chorismate lyase: PSH84_00655.
Step 2: 4-Hydroxybenzoate + all-trans-Polyprenyl diphosphate <=> 4-Hydroxy-3-polyprenylbenzoate. all-trans-Polyprenyl diphosphate + 4-Hydroxybenzoate <=> 4-Hydroxy-3-polyprenylbenzoate + Diphosphate (R05000, EC 2.5.1.39). Catalysed by 4-hydroxybenzoate polyprenyltransferase: ubiA (PSH84_00650).
Step 3: 4-Hydroxy-3-polyprenylbenzoate <=> 2-Polyprenylphenol. 2-Polyprenylphenol + CO2 <=> 4-Hydroxy-3-polyprenylbenzoate (R04985, EC 4.1.1.98). Catalysed by 4-hydroxy-3-polyprenylbenzoate decarboxylase: ubiD (PSH84_27440).
Step 4: 2-Polyprenylphenol <=> 2-Polyprenyl-6-hydroxyphenol. Reaction R08768.
Step 5: 2-Polyprenyl-6-hydroxyphenol <=> 2-Polyprenyl-6-methoxyphenol. 2-Polyprenyl-6-hydroxyphenol + S-Adenosyl-L-methionine <=> 2-Polyprenyl-6-methoxyphenol + S-Adenosyl-L-homocysteine (R08769, EC 2.1.1.222). Catalysed by 2-polyprenyl-6-hydroxyphenyl methylase / 3-demethylubiquinone-9 3-methyltransferase: ubiG (PSH84_12835).
Step 6: 2-Polyprenyl-6-methoxyphenol <=> 2-Methoxy-6-all-trans-polyprenyl-1,4-benzoquinol. Reaction R12658.
Step 7: 2-Methoxy-6-all-trans-polyprenyl-1,4-benzoquinol <=> 5-Methoxy-2-methyl-3-(all-trans-polyprenyl)benzene-1,4-diol. S-Adenosyl-L-methionine + 2-Methoxy-6-all-trans-polyprenyl-1,4-benzoquinol <=> S-Adenosyl-L-homocysteine + 5-Methoxy-2-methyl-3-(all-trans-polyprenyl)benzene-1,4-diol (R09737, EC 2.1.1.201). Catalysed by demethylmenaquinone methyltransferase / 2-methoxy-6-polyprenyl-1,4-benzoquinol methylase: ubiE (PSH84_06685).
Step 8: 5-Methoxy-2-methyl-3-(all-trans-polyprenyl)benzene-1,4-diol <=> 3-Demethylubiquinol. Reaction R12067.
Step 9: 3-Demethylubiquinol <=> Ubiquinol. S-Adenosyl-L-methionine + 3-Demethylubiquinol <=> S-Adenosyl-L-homocysteine + Ubiquinol (R12657, EC 2.1.1.64). Catalysed by 2-polyprenyl-6-hydroxyphenyl methylase / 3-demethylubiquinone-9 3-methyltransferase: ubiG.

Siroheme biosynthesis, glutamyl-tRNA => siroheme (module M00846, partly present):
Step 1: L-Glutamyl-tRNA(Glu) <=> (S)-4-Amino-5-oxopentanoate. Reaction R04109.
Step 2: (S)-4-Amino-5-oxopentanoate <=> 5-Aminolevulinate. Reaction R02272 (hemL), as in step 3 of module M00121.
Step 3: 5-Aminolevulinate <=> Porphobilinogen. Reaction R00036 (hemB), as in step 4 of module M00121.
Step 4: Porphobilinogen <=> Hydroxymethylbilane. Reaction R00084 (hemC), as in step 5 of module M00121.
Step 5: Hydroxymethylbilane <=> Uroporphyrinogen III. Reaction R03165.
Step 6: Uroporphyrinogen III <=> Precorrin 2. 2 S-Adenosyl-L-methionine + Uroporphyrinogen III <=> 2 S-Adenosyl-L-homocysteine + Precorrin 2 (R03194, EC 2.1.1.107). Catalysed by uroporphyrin-III C-methyltransferase / precorrin-2 dehydrogenase / sirohydrochlorin ferrochelatase: cysG (PSH84_22620); uroporphyrin-III C-methyltransferase: cobA (PSH84_13620), cobA (PSH84_17595).
Step 7: Precorrin 2 <=> Sirohydrochlorin. Precorrin 2 + NAD+ <=> Sirohydrochlorin + NADH + H+ (R03947, EC 1.3.1.76). Catalysed by uroporphyrin-III C-methyltransferase / precorrin-2 dehydrogenase / sirohydrochlorin ferrochelatase: cysG.
Step 8: Sirohydrochlorin <=> Siroheme. Siroheme + 2 H+ <=> Fe2+ + Sirohydrochlorin (R02864, EC 4.99.1.4). Catalysed by uroporphyrin-III C-methyltransferase / precorrin-2 dehydrogenase / sirohydrochlorin ferrochelatase: cysG.

Adenine ribonucleotide degradation, AMP => Urate (module M00958, partly present):
Step 1: AMP <=> IMP. Reaction R00181.
Step 2: IMP <=> Inosine. IMP + H2O <=> Inosine + Orthophosphate (R01126, EC 3.1.3.5, 3.1.3.-). Catalysed by 5'/3'-nucleotidase: surE (PSH84_10370); GMP/IMP 5'-nucleotidase: yrfG (PSH84_06100).
Step 3: From the substrate of step 1: AMP <=> Adenosine. AMP + H2O <=> Adenosine + Orthophosphate (R00183, EC 3.1.3.5). Catalysed by 5'/3'-nucleotidase: surE.
Step 4: Adenosine <=> Inosine. Adenosine + H2O <=> Inosine + Ammonia (R01560, EC 3.5.4.4). Catalysed by purine-nucleoside/S-methyl-5'-thioadenosine phosphorylase / adenosine deaminase: pgeF (PSH84_24200).
Step 5: Inosine <=> Hypoxanthine. Inosine + Orthophosphate <=> Hypoxanthine + alpha-D-Ribose 1-phosphate (R01863, EC 2.4.2.1). Catalysed by purine-nucleoside/S-methyl-5'-thioadenosine phosphorylase / adenosine deaminase: pgeF.
Step 6: Hypoxanthine <=> Xanthine. Hypoxanthine + NAD+ + H2O <=> Xanthine + NADH + H+ (R01768, EC 1.17.1.4). Catalysed by xanthine dehydrogenase YagR molybdenum-binding subunit: PSH84_24535; xanthine dehydrogenase large subunit: xdhB (PSH84_13710).
Step 7: Xanthine <=> Urate. Xanthine + NAD+ + H2O <=> Urate + NADH + H+ (R02103, EC 1.17.1.4). Catalysed by xanthine dehydrogenase YagR molybdenum-binding subunit: PSH84_24535; xanthine dehydrogenase large subunit: xdhB.

Glyoxylate cycle (module M00012, partly present):
Step 1: Acetyl-CoA + Oxaloacetate <=> Citrate. Reaction R00351 (prpC), as in step 1 of module M00010.
Step 2: Citrate <=> cis-Aconitate. Reaction R01325 (acnB, acnA), as in step 2 of module M00010.
Step 3: cis-Aconitate <=> Isocitrate. Reaction R01900 (acnB, acnA), as in step 2 of module M00010.
Step 4: Isocitrate <=> Glyoxylate. Isocitrate <=> Succinate + Glyoxylate (R00479, EC 4.1.3.1). Catalysed by isocitrate/methylisocitrate lyase: aceA.
Step 5: Acetyl-CoA + Glyoxylate <=> (S)-Malate. (S)-Malate + CoA <=> Acetyl-CoA + H2O + Glyoxylate (R00472, EC 2.3.3.9). Catalysed by malate synthase: PSH84_26085.
Step 6: (S)-Malate <=> Oxaloacetate. Reaction R00342.

Purine degradation, xanthine => urea (module M00546, partly present):
Step 1: Xanthine <=> Urate. Reaction R02103 (PSH84_24535, xdhB), as in step 7 of module M00958.
Step 2: Urate <=> 5-Hydroxyisourate. Reaction R02106 or R09514.
Step 3: 5-Hydroxyisourate <=> 5-Hydroxy-2-oxo-4-ureido-2,5-dihydro-1H-imidazole-5-carboxylate. 5-Hydroxyisourate + H2O <=> 5-Hydroxy-2-oxo-4-ureido-2,5-dihydro-1H-imidazole-5-carboxylate (R06601, EC 3.5.2.17). Catalysed by 5-hydroxyisourate hydrolase: uraH (PSH84_03970).
Step 4: 5-Hydroxy-2-oxo-4-ureido-2,5-dihydro-1H-imidazole-5-carboxylate <=> (S)-Allantoin. 5-Hydroxy-2-oxo-4-ureido-2,5-dihydro-1H-imidazole-5-carboxylate <=> (S)-Allantoin + CO2 (R06604, EC 4.1.1.97). Catalysed by 2-oxo-4-hydroxy-4-carboxy-5-ureidoimidazoline decarboxylase: uraD (PSH84_03960).
Step 5: (S)-Allantoin <=> Allantoate. (S)-Allantoin + H2O <=> Allantoate (R02425, EC 3.5.2.5). Catalysed by allantoinase: puuE (PSH84_03965).
Step 6: Allantoate <=> Urea. Allantoate + H2O <=> (S)-Ureidoglycolate + Urea (R02422, EC 3.5.3.4). Catalysed by allantoicase: alc (PSH84_03955).

Thiamine biosynthesis, prokaryotes, AIR (+ DXP/glycine) => TMP/TPP (module M00895, partly present):
Step 1: Sulfur-carrier protein <=> Adenylyl-[sulfur-carrier protein]. Reaction R07459.
Step 2: Adenylyl-[sulfur-carrier protein] <=> Thiocarboxy-[sulfur-carrier protein]. [Enzyme]-S-sulfanylcysteine + Adenylyl-[sulfur-carrier protein] + Reduced acceptor <=> AMP + Thiocarboxy-[sulfur-carrier protein] + [Enzyme]-cysteine + Acceptor (R07461, EC 2.8.1.4). Catalysed by tRNA uracil 4-sulfurtransferase: thiI (PSH84_06475).
Step 3: New starting compound: Glycine <=> Iminoglycine. Glycine + Oxygen <=> Iminoglycine + Hydrogen peroxide (R07463, EC 1.4.3.19). Catalysed by glycine oxidase: thiO (PSH84_24240).
Step 4: 1-Deoxy-D-xylulose 5-phosphate + Iminoglycine + Thiocarboxy-[sulfur-carrier protein] <=> 2-[(2R,5Z)-2-Carboxy-4-methylthiazol-5(2H)-ylidene]ethyl phosphate. Reaction R10247.
Step 5: 2-[(2R,5Z)-2-Carboxy-4-methylthiazol-5(2H)-ylidene]ethyl phosphate <=> 2-(2-Carboxy-4-methylthiazol-5-yl)ethyl phosphate. Reaction R09977.
Step 6: New starting compound: Aminoimidazole ribotide <=> 4-Amino-2-methyl-5-(phosphooxymethyl)pyrimidine. Aminoimidazole ribotide + S-Adenosyl-L-methionine <=> 4-Amino-2-methyl-5-(phosphooxymethyl)pyrimidine + 5'-Deoxyadenosine + L-Methionine + Formate + CO (R03472, EC 4.1.99.17). Catalysed by phosphomethylpyrimidine synthase: thiC (PSH84_07295).
Step 7: 4-Amino-2-methyl-5-(phosphooxymethyl)pyrimidine <=> 4-Amino-5-hydroxymethyl-2-methylpyrimidine diphosphate. Reaction R04509.
Step 8: 4-Amino-5-hydroxymethyl-2-methylpyrimidine diphosphate + 2-(2-Carboxy-4-methylthiazol-5-yl)ethyl phosphate <=> Thiamin monophosphate. 4-Amino-5-hydroxymethyl-2-methylpyrimidine diphosphate + 2-(2-Carboxy-4-methylthiazol-5-yl)ethyl phosphate <=> Thiamin monophosphate + Diphosphate + CO2 (R10712, EC 2.5.1.3). Catalysed by thiamine-phosphate pyrophosphorylase: thiE (PSH84_24745).
Step 9: Thiamin monophosphate <=> Thiamin diphosphate. ATP + Thiamin monophosphate <=> ADP + Thiamin diphosphate (R00617, EC 2.7.4.16). Catalysed by thiamine-monophosphate kinase: thiL (PSH84_25235).

UDP-MurNAc biosynthesis, Fru-6P => UDP-MurNAc (module M00995, partly present):
Step 1: D-Fructose 6-phosphate <=> D-Glucosamine 6-phosphate. Reaction R00768.
Step 2: D-Glucosamine 6-phosphate <=> alpha-D-Glucosamine 1-phosphate. Reaction R02060.
Step 3: alpha-D-Glucosamine 1-phosphate <=> N-Acetyl-alpha-D-glucosamine 1-phosphate. Acetyl-CoA + alpha-D-Glucosamine 1-phosphate <=> CoA + N-Acetyl-alpha-D-glucosamine 1-phosphate (R05332, EC 2.3.1.157). Catalysed by bifunctional UDP-N-acetylglucosamine pyrophosphorylase / glucosamine-1-phosphate N-acetyltransferase: glmU (PSH84_28645).
Step 4: N-Acetyl-alpha-D-glucosamine 1-phosphate <=> UDP-N-acetyl-alpha-D-glucosamine. UTP + N-Acetyl-alpha-D-glucosamine 1-phosphate <=> Diphosphate + UDP-N-acetyl-alpha-D-glucosamine (R00416, EC 2.7.7.23). Catalysed by bifunctional UDP-N-acetylglucosamine pyrophosphorylase / glucosamine-1-phosphate N-acetyltransferase: glmU.
Step 5: UDP-N-acetyl-alpha-D-glucosamine <=> UDP-N-acetyl-3-(1-carboxyvinyl)-D-glucosamine. Phosphoenolpyruvate + UDP-N-acetyl-alpha-D-glucosamine <=> UDP-N-acetyl-3-(1-carboxyvinyl)-D-glucosamine + Orthophosphate (R00660, EC 2.5.1.7). Catalysed by UDP-N-acetylglucosamine 1-carboxyvinyltransferase: murA (PSH84_09230).
Step 6: UDP-N-acetyl-3-(1-carboxyvinyl)-D-glucosamine <=> UDP-N-acetylmuramate. UDP-N-acetylmuramate + NAD+ <=> UDP-N-acetyl-3-(1-carboxyvinyl)-D-glucosamine + NADH + H+ (R03191, EC 1.3.1.98). Catalysed by UDP-N-acetylmuramate dehydrogenase: murB (PSH84_04580). Alternatively: UDP-N-acetylmuramate + NADP+ <=> UDP-N-acetyl-3-(1-carboxyvinyl)-D-glucosamine + NADPH + H+ (R03192, EC 1.3.1.98). Catalysed by UDP-N-acetylmuramate dehydrogenase: murB.

Lysine biosynthesis, DAP dehydrogenase pathway, aspartate => lysine (module M00526, partly present):
Step 1: L-Aspartate <=> 4-Phospho-L-aspartate. Reaction R00480.
Step 2: 4-Phospho-L-aspartate <=> L-Aspartate 4-semialdehyde. Reaction R02291.
Step 3: L-Aspartate 4-semialdehyde <=> (2S,4S)-4-Hydroxy-2,3,4,5-tetrahydrodipicolinate. L-Aspartate 4-semialdehyde + Pyruvate <=> (2S,4S)-4-Hydroxy-2,3,4,5-tetrahydrodipicolinate + H2O (R10147, EC 4.3.3.7). Catalysed by 4-hydroxy-tetrahydrodipicolinate synthase: dapA (PSH84_11740).
Step 4: (2S,4S)-4-Hydroxy-2,3,4,5-tetrahydrodipicolinate <=> 2,3,4,5-Tetrahydrodipicolinate. 2,3,4,5-Tetrahydrodipicolinate + NAD+ + H2O <=> (2S,4S)-4-Hydroxy-2,3,4,5-tetrahydrodipicolinate + NADH + H+ (R04198, EC 1.17.1.8). Catalysed by 4-hydroxy-tetrahydrodipicolinate reductase: dapB (PSH84_08710). Alternatively: 2,3,4,5-Tetrahydrodipicolinate + NADP+ + H2O <=> (2S,4S)-4-Hydroxy-2,3,4,5-tetrahydrodipicolinate + NADPH + H+ (R04199, EC 1.17.1.8). Catalysed by 4-hydroxy-tetrahydrodipicolinate reductase: dapB.
Step 5: 2,3,4,5-Tetrahydrodipicolinate <=> L-2-Amino-6-oxoheptanedioate. L-2-Amino-6-oxoheptanedioate <=> 2,3,4,5-Tetrahydrodipicolinate + H2O (R04336). Non-enzymatic.
Step 6: L-2-Amino-6-oxoheptanedioate <=> meso-2,6-Diaminoheptanedioate. Reaction R02755.
Step 7: meso-2,6-Diaminoheptanedioate <=> L-Lysine. meso-2,6-Diaminoheptanedioate <=> L-Lysine + CO2 (R00451, EC 4.1.1.20). Catalysed by diaminopimelate decarboxylase: lysA (PSH84_27680).

Guanine ribonucleotide biosynthesis, IMP => GDP,GTP (module M00050, partly present):
Step 1: IMP <=> Xanthosine 5'-phosphate. IMP + NAD+ + H2O <=> Xanthosine 5'-phosphate + NADH + H+ (R01130, EC 1.1.1.205). Catalysed by IMP dehydrogenase: guaB (PSH84_09720).
Step 2: Xanthosine 5'-phosphate <=> GMP. ATP + Xanthosine 5'-phosphate + Ammonia <=> AMP + Diphosphate + GMP (R01230, EC 6.3.5.2). Catalysed by GMP synthase (glutamine-hydrolysing): guaA (PSH84_09725). Alternatively: ATP + Xanthosine 5'-phosphate + L-Glutamine + H2O <=> AMP + Diphosphate + GMP + L-Glutamate (R01231, EC 6.3.5.2). Catalysed by GMP synthase (glutamine-hydrolysing): guaA.
Step 3: GMP <=> GDP. Reaction R00332.
Step 4: GDP <=> GTP. ATP + GDP <=> ADP + GTP (R00330, EC 2.7.4.6). Catalysed by nucleoside-diphosphate kinase: ndk.

Deoxyribonucleotide biosynthesis, ADP/GDP/CDP/UDP => dATP/dGTP/dCTP/dUTP (module M00053, partly present):
Step 1: ADP <=> dADP. Reaction R02017.
Step 2: dADP <=> dATP. ATP + dADP <=> ADP + dATP (R01137, EC 2.7.4.6). Catalysed by nucleoside-diphosphate kinase: ndk.
Step 3: New starting compound: GDP <=> dGDP. Reaction R02019.
Step 4: dGDP <=> dGTP. ATP + dGDP <=> ADP + dGTP (R01857, EC 2.7.4.6). Catalysed by nucleoside-diphosphate kinase: ndk.
Step 5: New starting compound: CDP <=> dCDP. Reaction R02024.
Step 6: dCDP <=> dCTP. ATP + dCDP <=> ADP + dCTP (R02326, EC 2.7.4.6). Catalysed by nucleoside-diphosphate kinase: ndk.
Step 7: New starting compound: UDP <=> dUDP. Reaction R02018.
Step 8: dUDP <=> dUTP. ATP + dUDP <=> ADP + dUTP (R02331, EC 2.7.4.6). Catalysed by nucleoside-diphosphate kinase: ndk.

Tyrosine degradation, tyrosine => homogentisate (module M00044, partly present):
Step 1: L-Tyrosine <=> 3-(4-Hydroxyphenyl)pyruvate. L-Tyrosine + 2-Oxoglutarate <=> 3-(4-Hydroxyphenyl)pyruvate + L-Glutamate (R00734, EC 2.6.1.9). Catalysed by histidinol-phosphate aminotransferase: hisC.
Step 2: 3-(4-Hydroxyphenyl)pyruvate <=> Homogentisate. Reaction R02521.
Step 3: Homogentisate <=> 4-Maleylacetoacetate. Homogentisate + Oxygen <=> 4-Maleylacetoacetate (R02519, EC 1.13.11.5). Catalysed by homogentisate 1,2-dioxygenase: hmgA (PSH84_01355).
Step 4: 4-Maleylacetoacetate <=> 4-Fumarylacetoacetate (R03181, EC 5.2.1.2). Catalysed by maleylacetoacetate isomerase: maiA (PSH84_01365).
Step 5: 4-Fumarylacetoacetate <=> Acetoacetate + Fumarate. Acetoacetate + Fumarate <=> 4-Fumarylacetoacetate + H2O (R01364, EC 3.7.1.2). Catalysed by fumarylacetoacetase: fahA (PSH84_01360).

NAD biosynthesis, aspartate => quinolinate => NAD (module M00115, partly present):
Step 1: L-Aspartate <=> Iminoaspartate. L-Aspartate + Oxygen <=> Iminoaspartate + Hydrogen peroxide (R00481, EC 1.4.3.16). Catalysed by L-aspartate oxidase: nadB (PSH84_11690).
Step 2: Iminoaspartate <=> Quinolinate. Quinolinate + 2 H2O + Orthophosphate <=> Iminoaspartate + Glycerone phosphate (R04292, EC 2.5.1.72). Catalysed by quinolinate synthase: nadA (PSH84_02635).
Step 3: Quinolinate <=> Nicotinate D-ribonucleotide. Nicotinate D-ribonucleotide + Diphosphate + CO2 <=> Quinolinate + 5-Phospho-alpha-D-ribose 1-diphosphate (R03348, EC 2.4.2.19). Catalysed by nicotinate-nucleotide pyrophosphorylase (carboxylating): nadC (PSH84_08830).
Step 4: Nicotinate D-ribonucleotide <=> Deamino-NAD+. Reaction R03005.
Step 5: Deamino-NAD+ <=> NAD+. ATP + Deamino-NAD+ + Ammonia <=> AMP + Diphosphate + NAD+ (R00189, EC 6.3.1.5). Catalysed by NAD+ synthase: nadE (PSH84_07580), nadE (PSH84_28585).

Trehalose biosynthesis, D-glucose-1P => trehalose (module M00565, partly present):
Step 1: D-Glucose 1-phosphate <=> ADP-glucose. Reaction R00948.
Step 2: ADP-glucose <=> Amylose. ADP-glucose + Amylose <=> ADP + Amylose (R02421, EC 2.4.1.21). Catalysed by starch synthase: glgA (PSH84_18485).
Step 3: Amylose <=> Starch (R02110, EC 2.4.1.18). Catalysed by 1,4-alpha-glucan branching enzyme: glgB (PSH84_15055).
Step 4: Starch <=> Maltodextrin. Starch + n H2O <=> (n+1) Maltodextrin (R11261, EC 3.2.1.68). Catalysed by isoamylase: glgX (PSH84_18460).
Step 5: Maltodextrin <=> 1-alpha-D-[(1->4)-alpha-D-Glucosyl](n-1)-alpha-D-glucopyranoside. Reaction R01824.
